BC01_53 (blhansen/GEM_method_review): Glycolysis / Gluconeogenesis
Organism: an organism or community that the file does not name
13 reactions and 30 genes.
The model file names no subsystems; reactions are grouped by the subsystem or pathway that their identifiers have in BiGG, VMH, KEGG or MetaCyc, so a group may be only a fragment of its pathway.

reaction | equation | compartment | EC | gene rule | PMID
enolase | 2-phosphonato-D-glycerate(3-) <-> water + phosphoenolpyruvate | cytoplasm | 4.2.1.11 | HGNC:3350 or HGNC:3354 or HGNC:3354 or HGNC:3353 | -
UTP:pyruvate O2-phosphotransferase EC:2.7.1.40 | proton + phosphoenolpyruvate + UDP(3-) -> pyruvate + UTP(4-) | cytoplasm | - | HGNC:9020 | -
L-lactate dehydrogenase | (S)-lactate + NAD(1-) <-> proton + NADH(2-) + pyruvate | cytoplasm | 1.1.1.27 | HGNC:21481 or HGNC:28335 or HGNC:30866 or (HGNC:6535 and HGNC:6541) or HGNC:6535 or HGNC:6541 or HGNC:6544 | -
glyceraldehyde-3-phosphate dehydrogenase | glyceraldehyde 3-phosphate(2-) + NAD(1-) + hydrogenphosphate <-> 3-phosphonato-D-glyceroyl phosphate(4-) + proton + NADH(2-) | cytoplasm | 1.2.1.12, 1.2.1.59 | HGNC:24864 or HGNC:4141 | -
phosphoglycerate kinase | 3-phosphonato-D-glycerate(3-) + ATP(4-) <-> 3-phosphonato-D-glyceroyl phosphate(4-) + ADP(3-) | cytoplasm | 2.7.2.3 | HGNC:8896 or HGNC:8898 | -
D-Glyceraldehyde:NAD+ oxidoreductase Glycerolipid metabolism EC:1.2.1.3 | D-glyceraldehyde + water + NAD(1-) <-> D-glycerate + 2 proton + NADH(2-) | cytoplasm | - | HGNC:403 or HGNC:404 or HGNC:407 or HGNC:412 or HGNC:877 | -
dATP:pyruvate O2-phosphotransferase Purine metabolism EC:2.7.1.40 | dGDP(2-) + proton + phosphoenolpyruvate -> dGTP + pyruvate | cytoplasm | - | HGNC:9020 | -
fructose-bisphosphate aldolase | keto-D-fructose 1,6-bisphosphate <-> glycerone phosphate(2-) + glyceraldehyde 3-phosphate(2-) | cytoplasm | 4.1.2.13 | HGNC:414 or HGNC:417 or HGNC:418 | -
triose-phosphate isomerase | glycerone phosphate(2-) <-> glyceraldehyde 3-phosphate(2-) | cytoplasm | 5.3.1.1 | HGNC:12009 | -
hexokinase (D-glucose:ATP) | ATP(4-) + D-glucopyranose -> ADP(3-) + D-glucopyranose 6-phosphate(2-) + proton | cytoplasm | 2.7.1.1, 2.7.1.2 | HGNC:23302 or HGNC:4195 or HGNC:4922 or HGNC:4923 or HGNC:4925 | -
glucose-6-phosphate isomerase | D-glucopyranose 6-phosphate(2-) <-> D-fructose 6-phosphate(2-) | cytoplasm | 5.3.1.9 | HGNC:4458 | -
Phosphoenolpyruvate carboxykinase (GTP) | GTP(4-) + oxaloacetate(2-) -> carbon dioxide + GDP(3-) + phosphoenolpyruvate | cytoplasm | - | HGNC:8724 | -
(S)-Lactate:NAD+ oxidoreductase Glycolysis / Gluconeogenesis / Pyruvate metabolism EC:1.1.1.27 | (S)-lactate + NAD(1-) <-> proton + NADH(2-) + pyruvate | peroxisome | 1.1.1.27 | HGNC:6535 or HGNC:6541 | -